De Novo Triacylglycerol Biosynthesis TG(19:0/a-21:0/i-24:0) (SMP0101683, PW102723)

Organism: Mus musculus
Category: Metabolic
Propagated by homology from PW034377

Reactions:
1. NADH + Dihydroxyacetone phosphate + Hydrogen Ion => NAD + Glycerol 3-phosphate; catalyst: Glycerol-3-phosphate dehydrogenase [NAD(+)], cytoplasmic (Gpd1)
2. Nonadecanoyl-CoA + Glycerol 3-phosphate => Coenzyme A + LPA(19:0/0:0); catalyst: Glycerol-3-phosphate acyltransferase 1, mitochondrial (Gpam)
3. Transport: LPA(19:0/0:0) [Mitochondrial Outer Membrane] => LPA(19:0/0:0) [Endoplasmic Reticulum Membrane]
4. Anteisoheneicosanoyl-CoA + LPA(19:0/0:0) => Coenzyme A + PA(19:0/a-21:0); catalyst: 1-acyl-sn-glycerol-3-phosphate acyltransferase beta (Agpat2)
5. Water + PA(19:0/a-21:0) => DG(19:0/a-21:0/0:0) + Phosphate; catalyst: Phosphatidate phosphatase LPIN1 (Lpin1)
6. Isotetracosanoyl-CoA + DG(19:0/a-21:0/0:0) => Coenzyme A + TG(19:0/a-21:0/i-24:0); catalyst: Diacylglycerol O-acyltransferase 1 (Dgat1)

Linked pathways:
Glycolysis via Dihydroxyacetone phosphate

Proteins:
Diacylglycerol O-acyltransferase 1 (Dgat1, Q9Z2A7); Glycerol-3-phosphate acyltransferase 1, mitochondrial (Gpam, Q61586); Phosphatidate phosphatase LPIN1 (Lpin1, Q91ZP3); 1-acyl-sn-glycerol-3-phosphate acyltransferase beta (Agpat2, Q8K3K7); Glycerol-3-phosphate dehydrogenase [NAD(+)], cytoplasmic (Gpd1, P13707)

Metabolites:
Anteisoheneicosanoyl-CoA; Coenzyme A; DG(19:0/a-21:0/0:0); Dihydroxyacetone phosphate; Glycerol 3-phosphate; Hydrogen Ion; Isotetracosanoyl-CoA; LPA(19:0/0:0); NAD; NADH; Nonadecanoyl-CoA; PA(19:0/a-21:0); Phosphate; TG(19:0/a-21:0/i-24:0); Water

Description:
A triglyceride (TG, triacylglycerol, TAG, or triacylglyceride) is an ester derived from glycerol and three fatty acids. Triglycerides are the main constituents of body fat in humans and other animals, as well as vegetable fat. They are also present in the blood to enable the bidirectional transference of adipose fat and blood glucose from the liver, and are a major component of human skin oils (Wikipedia). De novo biosynthesis of triglycerides is also known as the phosphatidic acid pathway, and it is mainly associated with the liver and adipose tissue. All membrane-localized enzymes are coloured dark green in the image. First, dihydroxyacetone phosphate (or glycerone phosphate) from glycolysis is used by the cytosolic enzyme glycerol-3-phosphate dehydrogenase [NAD(+)] to synthesize sn-glycerol 3-phosphate. Second, the mitochondrial outer membrane enzyme glycerol-3-phosphate acyltransferase esterifies an acyl-group to the sn-1 position of sn-glycerol 3-phosphate to form 1-acyl-sn-glycerol 3-phosphate (lysophosphatidic acid or LPA). The next three steps are localized to the endoplasmic reticulum membrane. The enzyme 1-acyl-sn-glycerol-3-phosphate acyltransferase converts LPA into phosphatidic acid (1,2-diacyl-sn-glycerol 3-phosphate) by esterifying an acyl-group to the sn-2 position of the glycerol backbone. Next, magnesium-dependent phosphatidate phosphatase catalyzes the conversion of phosphatidic acid into diacylglycerol. Last, the enzyme diacylglycerol O-acyltransferase synthesizes triacylglycerol from diacylglycerol and a fatty acyl-CoA.

References:
PMID 8944226